Phenylalanine, tyrosine and tryptophan biosynthesis - Phaeobacter sp. LSS9
KEGG pathway phq00400
Organism: Phaeobacter sp. LSS9 (Prokaryotes > Bacteria > Alphaproteobacteria > Phaeobacter)
Projected from a reference pathway through KEGG orthologs, so not all of it need apply to this organism.
Class: Metabolism > Amino acid metabolism

[Shikimate pathway, phosphoenolpyruvate + erythrose-4P => chorismate (module M00022, complete in this genome)]
Step 1: Phosphoenolpyruvate + D-Erythrose 4-phosphate => 2-Dehydro-3-deoxy-D-arabino-heptonate 7-phosphate. Phosphoenolpyruvate + D-Erythrose 4-phosphate + H2O <=> 2-Dehydro-3-deoxy-D-arabino-heptonate 7-phosphate + Orthophosphate (R01826, EC 2.5.1.54). Catalysed by 3-deoxy-7-phosphoheptulonate synthase: D1820_03905.
Step 2: 2-Dehydro-3-deoxy-D-arabino-heptonate 7-phosphate => 3-Dehydroquinate. 2-Dehydro-3-deoxy-D-arabino-heptonate 7-phosphate <=> 3-Dehydroquinate + Orthophosphate (R03083, EC 4.2.3.4). Catalysed by 3-dehydroquinate synthase: D1820_03045.
Step 3: 3-Dehydroquinate <=> 3-Dehydroshikimate. 3-Dehydroquinate <=> 3-Dehydroshikimate + H2O (R03084, EC 4.2.1.10). Catalysed by 3-dehydroquinate dehydratase II: aroQ (D1820_03790).
Step 4: 3-Dehydroshikimate <=> Shikimate. Shikimate + NADP+ <=> 3-Dehydroshikimate + NADPH + H+ (R02413, EC 1.1.1.25). Catalysed by shikimate dehydrogenase: D1820_12545.
Step 5: Shikimate => Shikimate 3-phosphate. ATP + Shikimate <=> ADP + Shikimate 3-phosphate (R02412, EC 2.7.1.71). Catalysed by shikimate kinase: D1820_03040.
Step 6: Shikimate 3-phosphate <=> 5-O-(1-Carboxyvinyl)-3-phosphoshikimate. Phosphoenolpyruvate + Shikimate 3-phosphate <=> Orthophosphate + 5-O-(1-Carboxyvinyl)-3-phosphoshikimate (R03460, EC 2.5.1.19). Catalysed by 3-phosphoshikimate 1-carboxyvinyltransferase: aroA (D1820_15265).
Step 7: 5-O-(1-Carboxyvinyl)-3-phosphoshikimate => Chorismate. 5-O-(1-Carboxyvinyl)-3-phosphoshikimate <=> Chorismate + Orthophosphate (R01714, EC 4.2.3.5). Catalysed by chorismate synthase: D1820_12000.

[Tryptophan biosynthesis, chorismate => tryptophan (module M00023, complete in this genome)]
Step 1: Chorismate => Anthranilate. Chorismate + Ammonia <=> Anthranilate + Pyruvate + H2O (R00985, EC 4.1.3.27). Catalysed by anthranilate synthase component I: D1820_04400; anthranilate synthase component II: D1820_04410. Alternatively: Chorismate + L-Glutamine <=> Anthranilate + Pyruvate + L-Glutamate (R00986, EC 4.1.3.27). Catalysed by anthranilate synthase component I: D1820_04400; anthranilate synthase component II: D1820_04410.
Step 2: Anthranilate <=> N-(5-Phospho-D-ribosyl)anthranilate. N-(5-Phospho-D-ribosyl)anthranilate + Diphosphate <=> Anthranilate + 5-Phospho-alpha-D-ribose 1-diphosphate (R01073, EC 2.4.2.18). Catalysed by anthranilate phosphoribosyltransferase: trpD (D1820_04415).
Step 3: N-(5-Phospho-D-ribosyl)anthranilate <=> 1-(2-Carboxyphenylamino)-1-deoxy-D-ribulose 5-phosphate (R03509, EC 5.3.1.24). Catalysed by phosphoribosylanthranilate isomerase: D1820_15290.
Step 4: 1-(2-Carboxyphenylamino)-1-deoxy-D-ribulose 5-phosphate <=> Indoleglycerol phosphate. 1-(2-Carboxyphenylamino)-1-deoxy-D-ribulose 5-phosphate <=> Indoleglycerol phosphate + CO2 + H2O (R03508, EC 4.1.1.48). Catalysed by indole-3-glycerol phosphate synthase: trpC (D1820_04425).
Step 5: Indoleglycerol phosphate <=> L-Tryptophan. L-Serine + Indoleglycerol phosphate <=> L-Tryptophan + D-Glyceraldehyde 3-phosphate + H2O (R02722, EC 4.2.1.20). Catalysed by tryptophan synthase alpha chain: D1820_15325; tryptophan synthase beta chain: trpB (D1820_15295).

[Phenylalanine biosynthesis, chorismate => phenylpyruvate => phenylalanine (module M00024, partly present)]
Step 1: Chorismate <=> Prephenate (R01715, EC 5.4.99.5). Catalysed by chorismate mutase: D1820_10800.
Step 2: Prephenate => Phenylpyruvate. Prephenate <=> Phenylpyruvate + H2O + CO2 (R01373, EC 4.2.1.51). Catalysed by prephenate dehydratase: D1820_09785.
Step 3: Phenylpyruvate <=> L-Phenylalanine. L-Phenylalanine + 2-Oxoglutarate <=> Phenylpyruvate + L-Glutamate (R00694, EC 2.6.1.1, 2.6.1.9). Catalysed by aspartate aminotransferase: D1820_06085; aspartate aminotransferase: D1820_09400; histidinol-phosphate aminotransferase: D1820_06860, D1820_07515.

[Tyrosine biosynthesis, chorismate => HPP => tyrosine (module M00025, partly present)]
Step 1: Chorismate <=> Prephenate. Reaction R01715 (D1820_10800), as in step 1 of module M00024.
Step 2: Prephenate <=> 3-(4-Hydroxyphenyl)pyruvate. Prephenate + NAD+ <=> 3-(4-Hydroxyphenyl)pyruvate + CO2 + NADH + H+ (R01728, EC 1.3.1.12). Catalysed by cyclohexadieny/prephenate dehydrogenase: D1820_07510; prephenate dehydrogenase: D1820_16450.
Step 3: 3-(4-Hydroxyphenyl)pyruvate <=> L-Tyrosine. L-Tyrosine + 2-Oxoglutarate <=> 3-(4-Hydroxyphenyl)pyruvate + L-Glutamate (R00734, EC 2.6.1.1, 2.6.1.9). Catalysed by aspartate aminotransferase: D1820_06085; aspartate aminotransferase: D1820_09400; histidinol-phosphate aminotransferase: D1820_06860, D1820_07515.

[Further reactions]
L-Arogenate => L-Tyrosine. L-Arogenate + NAD+ <=> L-Tyrosine + CO2 + NADH + H+ (R00732, EC 1.3.1.43). Catalysed by cyclohexadieny/prephenate dehydrogenase: D1820_07510.
L-Arogenate => L-Phenylalanine. L-Arogenate <=> L-Phenylalanine + H2O + CO2 (R00691, EC 4.2.1.51). Catalysed by prephenate dehydratase: D1820_09785.
Indoleglycerol phosphate <=> Indole. Indoleglycerol phosphate <=> Indole + D-Glyceraldehyde 3-phosphate (R02340, EC 4.2.1.20). Catalysed by tryptophan synthase alpha chain: D1820_15325; tryptophan synthase beta chain: trpB.
Indole => L-Tryptophan. L-Serine + Indole <=> L-Tryptophan + H2O (R00674, EC 4.2.1.20). Catalysed by tryptophan synthase alpha chain: D1820_15325; tryptophan synthase beta chain: trpB.

[Modules complete in this genome]
Shikimate pathway, phosphoenolpyruvate + erythrose-4P => chorismate (M00022)
Tryptophan biosynthesis, chorismate => tryptophan (M00023)
